AGORA 1.03 Parabacteroides gordonii DSM 23371: Glycerophospholipid metabolism (part 2 of 2)
Organism: Parabacteroides gordonii DSM 23371
195 reactions and 22 genes.

reaction | equation | compartment | EC | gene rule | PMID
ACOAAGPATI16: isohexadecanoyl-1-acylglycerol-3-phosphate O-acyltransferase | 1-isohexadecanoyl-sn-glycerol 3-phosphate (14-methyl-pentadecanoyl, iso-C16) + fa6coa,Iso-C16:0 CoA Isohexadecanoyl-CoA → CoA + H+ + 1,2-diisohexadecanoyl-sn-glycerol 3-phosphate (14-methyl-pentadecanoyl, iso-C16) | cytosol | - | g.207225.CDS.2758 or g.207225.CDS.1672 | -
DASYNI16: isohexadecanoyl-phosphatidate cytidylyltransferase | CTP + H+ + 1,2-diisohexadecanoyl-sn-glycerol 3-phosphate (14-methyl-pentadecanoyl, iso-C16) → CDP-1,2-diisohexadecanoylglycerol (14-methyl-pentadecanoyl, iso-C16) + Diphosphate | cytosol | - | g.207225.CDS.1759 | -
PSSAI16: isohexadecanoyl-CDPdiacylglycerol-serine O-phosphatidyltransferase | CDP-1,2-diisohexadecanoylglycerol (14-methyl-pentadecanoyl, iso-C16) + L-serine → CMP + H+ + Phosphatidylserine (14-methyl-pentadecanoyl, iso-C16) | cytosol | - | g.207225.CDS.2515 | -
PSDI16: isohexadecanoyl-phosphatidylserine decarboxylase | H+ + Phosphatidylserine (14-methyl-pentadecanoyl, iso-C16) → CO2 + Phosphatidylethanolamine (14-methyl-pentadecanoyl, iso-C16) | cytosol | - | g.207225.CDS.2986 | -
ACOAAGPATAI15: anteisopentadecanoyl-1-acylglycerol-3-phosphate O-acyltransferase | 1-anteisopentadecanoyl-sn-glycerol 3-phosphate (12-methyl-tetradecanoyl, anteiso-C15) + fa4coa,Anteiso-C15:0 CoA Anteisopentadecanoyl-CoA → CoA + H+ + 1,2-dianteisopentadecanoyl-sn-glycerol 3-phosphate (12-methyl-tetradecanoyl, anteiso-C15) | cytosol | - | g.207225.CDS.2758 or g.207225.CDS.1672 | -
DASYNAI15: anteisopentadecanoyl-phosphatidate cytidylyltransferase | CTP + H+ + 1,2-dianteisopentadecanoyl-sn-glycerol 3-phosphate (12-methyl-tetradecanoyl, anteiso-C15) → CDP-1,2-dianteisopentadecanoylglycerol (12-methyl-tetradecanoyl, anteiso-C15) + Diphosphate | cytosol | - | g.207225.CDS.1759 | -
PSSAAI15: anteisopentadecanoyl-CDPdiacylglycerol-serine O-phosphatidyltransferase | CDP-1,2-dianteisopentadecanoylglycerol (12-methyl-tetradecanoyl, anteiso-C15) + L-serine → CMP + H+ + Phosphatidylserine (12-methyl-tetradecanoyl, anteiso-C15) | cytosol | - | g.207225.CDS.2515 | -
PSDAI15: anteisopentadecanoyl-phosphatidylserine decarboxylase | H+ + Phosphatidylserine (12-methyl-tetradecanoyl, anteiso-C15) → CO2 + Phosphatidylethanolamine (12-methyl-tetradecanoyl, anteiso-C15) | cytosol | - | g.207225.CDS.2986 | -
APAT: apolipoprotein N acyl transferase | Acetyl-CoA + H2O + 2,3,4,5-Tetrahydrodipicolinate ⇌ N Acetyl L 2 amino 6 oxopimelate + CoA | cytosol | - | g.207225.CDS.5230 | -
DAGK120: diacylglycerol kinase (n-C12:0) | 1,2-Diacyl-sn-glycerol (didodecanoyl, n-C12:0) + ATP → ADP + H+ + 1,2-didodecanoyl-sn-glycerol 3-phosphate | cytosol | - | g.207225.CDS.3957 | -
DASYN120: CDP-diacylglycerol synthetase (n-C12:0) | CTP + H+ + 1,2-didodecanoyl-sn-glycerol 3-phosphate → CDP-1,2-didodecanoylglycerol + Diphosphate | cytosol | 2.7.7.41 | g.207225.CDS.1759 | -
PSSA120: Phosphatidylserine syntase (n-C12:0) | CDP-1,2-didodecanoylglycerol + L-serine → CMP + H+ + phosphatidylserine (didodecanoyl, n-C12:0) | cytosol | 2.7.8.8 | g.207225.CDS.2515 | -
PSD120: Phosphatidylserine decarboxylase (n-C12:0) | H+ + phosphatidylserine (didodecanoyl, n-C12:0) → CO2 + phosphatidylethanolamine (didodecanoyl, n-C12:0) | cytosol | 4.1.1.65 | g.207225.CDS.2986 | -
PLIPA1E120: Phospholipase A1 (phosphatidylethanolamine, n-C12:0) | H2O + phosphatidylethanolamine (didodecanoyl, n-C12:0) → 2-Acyl-sn-glycero-3-phosphoethanolamine (n-C12:0) + laurate + H+ | cytosol | - | g.207225.CDS.3737 | -
LPLIPAL2E120: Lysophospholipase L2 (2-acylglycerophosphoethanolamine, n-C12:0) | 2-Acyl-sn-glycero-3-phosphoethanolamine (n-C12:0) + H2O → laurate + sn-Glycero-3-phosphoethanolamine + H+ | cytosol | - | g.207225.CDS.2484 | -
PLIPA2E120: Phospholipase A2 (phosphatidylethanolamine, n-C12:0) | H2O + phosphatidylethanolamine (didodecanoyl, n-C12:0) → 1-Acyl-sn-glycero-3-phosphoethanolamine (n-C12:0) + laurate + H+ | cytosol | - | g.207225.CDS.3737 | -
LPLIPAL1E120: Lysophospholipase L1 (2-acylglycerophosphoethanolamine, n-C12:0) | 1-Acyl-sn-glycero-3-phosphoethanolamine (n-C12:0) + H2O → laurate + sn-Glycero-3-phosphoethanolamine + H+ | cytosol | - | g.207225.CDS.2484 | -
PLIPA1A120: Phospholipase A1 (phosphatidate, n-C12:0) | H2O + 1,2-didodecanoyl-sn-glycerol 3-phosphate → 2-dodecanoyl-sn-glycerol 3-phosphate + laurate | cytosol | - | g.207225.CDS.3737 | -
LPLIPAL2A120: Lysophospholipase L2 (2-acylglycerophosphotidate, n-C12:0) | 2-dodecanoyl-sn-glycerol 3-phosphate + H2O → laurate + Glycerol 3-phosphate + 2 H+ | cytosol | 3.1.1.5 | g.207225.CDS.2484 | -
PLIPA2A120: Phospholipase A2 (phosphatidate, n-C12:0) | H2O + 1,2-didodecanoyl-sn-glycerol 3-phosphate → 1-acyl-sn-glycerol 3-phosphate(2-) + laurate + H+ | cytosol | - | g.207225.CDS.3737 | -
AGPAT120: 1-tetradecanoyl-sn-glycerol 3-phosphate O-acyltransferase (n-C12:0) | 1-acyl-sn-glycerol 3-phosphate(2-) + Dodecanoyl-ACP (n-C12:0ACP) → acyl carrier protein + 1,2-didodecanoyl-sn-glycerol 3-phosphate | cytosol | 2.3.1.51 | g.207225.CDS.2758 or g.207225.CDS.1672 | -
LPLIPAL1A120: Lysophospholipase L1 (2-acylglycerophosphotidate, n-C12:0) | 1-acyl-sn-glycerol 3-phosphate(2-) + H2O → laurate + Glycerol 3-phosphate + H+ | cytosol | - | g.207225.CDS.2484 | -
DAGK140: diacylglycerol kinase (n-C14:0) | 1,2-Diacyl-sn-glycerol (ditetradecanoyl, n-C14:0) + ATP → ADP + H+ + 1,2-ditetradecanoyl-sn-glycerol 3-phosphate | cytosol | - | g.207225.CDS.3957 | -
DAGK141: diacylglycerol kinase (n-C14:1) | 1,2-Diacyl-sn-glycerol (ditetradec-7-enoyl, n-C14:1) + ATP → ADP + H+ + 1,2-ditetradec-7-enoyl-sn-glycerol 3-phosphate | cytosol | - | g.207225.CDS.3957 | -
DASYN141: CDP-diacylglycerol synthetase (n-C14:1) | CTP + H+ + 1,2-ditetradec-7-enoyl-sn-glycerol 3-phosphate → CDP-1,2-ditetradec-7-enoylglycerol + Diphosphate | cytosol | 2.7.7.41 | g.207225.CDS.1759 | -
PSSA141: Phosphatidylserine syntase (n-C14:1) | CDP-1,2-ditetradec-7-enoylglycerol + L-serine → CMP + H+ + phosphatidylserine (ditetradec-7-enoyl, n-C14:1) | cytosol | - | g.207225.CDS.2515 | -
PSD141: Phosphatidylserine decarboxylase (n-C14:1) | H+ + phosphatidylserine (ditetradec-7-enoyl, n-C14:1) → CO2 + phosphatidylethanolamine (ditetradec-7-enoyl, n-C14:1) | cytosol | - | g.207225.CDS.2986 | -
PLIPA1E141: Phospholipase A1 (phosphatidylethanolamine, n-C14:1) | H2O + phosphatidylethanolamine (ditetradec-7-enoyl, n-C14:1) → 2-Acyl-sn-glycero-3-phosphoethanolamine (n-C14:1) + H+ + tetradecenoate (n-C14:1) | cytosol | - | g.207225.CDS.3737 | -
LPLIPAL2E141: Lysophospholipase L2 (2-acylglycerophosphoethanolamine, n-C14:1) | 2-Acyl-sn-glycero-3-phosphoethanolamine (n-C14:1) + H2O → sn-Glycero-3-phosphoethanolamine + H+ + tetradecenoate (n-C14:1) | cytosol | - | g.207225.CDS.2484 | -
PLIPA2E141: Phospholipase A2 (phosphatidylethanolamine, n-C14:1) | H2O + phosphatidylethanolamine (ditetradec-7-enoyl, n-C14:1) → 1-Acyl-sn-glycero-3-phosphoethanolamine (n-C14:1) + H+ + tetradecenoate (n-C14:1) | cytosol | - | g.207225.CDS.3737 | -
LPLIPAL1E141: Lysophospholipase L1 (2-acylglycerophosphoethanolamine, n-C14:1) | 1-Acyl-sn-glycero-3-phosphoethanolamine (n-C14:1) + H2O → sn-Glycero-3-phosphoethanolamine + H+ + tetradecenoate (n-C14:1) | cytosol | - | g.207225.CDS.2484 | -
PLIPA1A141: Phospholipase A1 (phosphatidate, n-C14:1) | H2O + 1,2-ditetradec-7-enoyl-sn-glycerol 3-phosphate → 2-tetradec-7-enoyl-sn-glycerol 3-phosphate + tetradecenoate (n-C14:1) | cytosol | - | g.207225.CDS.3737 | -
LPLIPAL2A141: Lysophospholipase L2 (2-acylglycerophosphotidate, n-C14:1) | 2-tetradec-7-enoyl-sn-glycerol 3-phosphate + H2O → Glycerol 3-phosphate + 2 H+ + tetradecenoate (n-C14:1) | cytosol | 3.1.1.5 | g.207225.CDS.2484 | -
PLIPA2A141: Phospholipase A2 (phosphatidate, n-C14:1) | H2O + 1,2-ditetradec-7-enoyl-sn-glycerol 3-phosphate → 1-tetradec-7-enoyl-sn-glycerol 3-phosphate + H+ + tetradecenoate (n-C14:1) | cytosol | - | g.207225.CDS.3737 | -
AGPAT141: 1-tetradec-7-enoyl-sn-glycerol 3-phosphate O-acyltransferase (n-C14:1) | 1-tetradec-7-enoyl-sn-glycerol 3-phosphate + cis-tetradec-7-enoyl-[acyl-carrier protein] (n-C14:1) → acyl carrier protein + 1,2-ditetradec-7-enoyl-sn-glycerol 3-phosphate | cytosol | 2.3.1.51 | g.207225.CDS.1672 or g.207225.CDS.2758 | -
LPLIPAL1A141: Lysophospholipase L1 (2-acylglycerophosphotidate, n-C14:1) | 1-tetradec-7-enoyl-sn-glycerol 3-phosphate + H2O → Glycerol 3-phosphate + H+ + tetradecenoate (n-C14:1) | cytosol | - | g.207225.CDS.2484 | -
DAGK160: diacylglycerol kinase (n-C16:0) | 1,2-Diacyl-sn-glycerol (dihexadecanoyl, n-C16:0) + ATP → ADP + H+ + 1,2-dihexadecanoyl-sn-glycerol 3-phosphate | cytosol | 2.7.1.107 | g.207225.CDS.3957 | -
DAGK161: diacylglycerol kinase (n-C16:1) | 1,2-Diacyl-sn-glycerol (dihexadec-9-enoyl, n-C16:1) + ATP → ADP + H+ + 1,2-dihexadec-9-enoyl-sn-glycerol 3-phosphate | cytosol | - | g.207225.CDS.3957 | -
DASYN161: CDP-diacylglycerol synthetase (n-C16:1) | CTP + H+ + 1,2-dihexadec-9-enoyl-sn-glycerol 3-phosphate → CDP-1,2-dihexadec-9-enoylglycerol + Diphosphate | cytosol | 2.7.7.41 | g.207225.CDS.1759 | -
PSSA161: Phosphatidylserine syntase (n-C16:1) | CDP-1,2-dihexadec-9-enoylglycerol + L-serine → CMP + H+ + phosphatidylserine (dihexadec-9-enoyl, n-C16:1) | cytosol | 2.7.8.8 | g.207225.CDS.2515 | -
PSD161: Phosphatidylserine decarboxylase (n-C16:1) | H+ + phosphatidylserine (dihexadec-9-enoyl, n-C16:1) → CO2 + phosphatidylethanolamine (dihexadec-9enoyl, n-C16:1) | cytosol | 4.1.1.65 | g.207225.CDS.2986 | -
PLIPA1E161: Phospholipase A1 (phosphatidylethanolamine, n-C16:1) | H2O + phosphatidylethanolamine (dihexadec-9enoyl, n-C16:1) → 2-Acyl-sn-glycero-3-phosphoethanolamine (n-C16:1) + H+ + Hexadecenoate (n-C16:1) | cytosol | - | g.207225.CDS.3737 | -
LPLIPAL2E161: Lysophospholipase L2 (2-acylglycerophosphoethanolamine, n-C16:1) | 2-Acyl-sn-glycero-3-phosphoethanolamine (n-C16:1) + H2O → sn-Glycero-3-phosphoethanolamine + H+ + Hexadecenoate (n-C16:1) | cytosol | - | g.207225.CDS.2484 | -
PLIPA2E161: Phospholipase A2 (phosphatidylethanolamine, n-C16:1) | H2O + phosphatidylethanolamine (dihexadec-9enoyl, n-C16:1) → 1-Acyl-sn-glycero-3-phosphoethanolamine (n-C16:1) + H+ + Hexadecenoate (n-C16:1) | cytosol | - | g.207225.CDS.3737 | -
LPLIPAL1E161: Lysophospholipase L1 (2-acylglycerophosphoethanolamine, n-C16:1) | 1-Acyl-sn-glycero-3-phosphoethanolamine (n-C16:1) + H2O → sn-Glycero-3-phosphoethanolamine + H+ + Hexadecenoate (n-C16:1) | cytosol | - | g.207225.CDS.2484 | -
PLIPA1A161: Phospholipase A1 (phosphatidate, n-C16:1) | H2O + 1,2-dihexadec-9-enoyl-sn-glycerol 3-phosphate → 2-hexadec-9-enoyl-sn-glycerol 3-phosphate + Hexadecenoate (n-C16:1) | cytosol | - | g.207225.CDS.3737 | -
LPLIPAL2A161: Lysophospholipase L2 (2-acylglycerophosphotidate, n-C16:1) | 2-hexadec-9-enoyl-sn-glycerol 3-phosphate + H2O → Glycerol 3-phosphate + 2 H+ + Hexadecenoate (n-C16:1) | cytosol | - | g.207225.CDS.2484 | -
PLIPA2A161: Phospholipase A2 (phosphatidate, n-C16:1) | H2O + 1,2-dihexadec-9-enoyl-sn-glycerol 3-phosphate → 1-hexadec-9-enoyl-sn-glycerol 3-phosphate + H+ + Hexadecenoate (n-C16:1) | cytosol | - | g.207225.CDS.3737 | -
AGPAT161: 1-hexadec-7-enoyl-sn-glycerol 3-phosphate O-acyltransferase (n-C16:1) | 1-hexadec-9-enoyl-sn-glycerol 3-phosphate + cis-hexadec-9-enoyl-[acyl-carrier protein] (n-C16:1) → acyl carrier protein + 1,2-dihexadec-9-enoyl-sn-glycerol 3-phosphate | cytosol | 2.3.1.51 | g.207225.CDS.2758 or g.207225.CDS.1672 | -
LPLIPAL1A161: Lysophospholipase L1 (2-acylglycerophosphotidate, n-C16:1) | 1-hexadec-9-enoyl-sn-glycerol 3-phosphate + H2O → Glycerol 3-phosphate + H+ + Hexadecenoate (n-C16:1) | cytosol | - | g.207225.CDS.2484 | -
DAGK180: diacylglycerol kinase (n-C18:0) | 1,2-Diacyl-sn-glycerol (dioctadecanoyl, n-C18:0) + ATP → ADP + H+ + 1,2-dioctadecanoyl-sn-glycerol 3-phosphate | cytosol | - | g.207225.CDS.3957 | -
DAGK181: diacylglycerol kinase (n-C18:1) | 1,2-Diacyl-sn-glycerol (dioctadec-11-enoyl, n-C18:1) + ATP → ADP + H+ + 1,2-dioctadec-11-enoyl-sn-glycerol 3-phosphate | cytosol | - | g.207225.CDS.3957 | -
DASYN181: CDP-diacylglycerol synthetase (n-C18:1) | CTP + H+ + 1,2-dioctadec-11-enoyl-sn-glycerol 3-phosphate → CDP-1,2-dioctadec-11-enoylglycerol + Diphosphate | cytosol | 2.7.7.41 | g.207225.CDS.1759 | -
PSSA181: Phosphatidylserine syntase (n-C18:1) | CDP-1,2-dioctadec-11-enoylglycerol + L-serine → CMP + H+ + phosphatidylserine (dioctadec-11-enoyl, n-C18:1) | cytosol | 2.7.8.8 | g.207225.CDS.2515 | -
PSD181: Phosphatidylserine decarboxylase (n-C18:1) | H+ + phosphatidylserine (dioctadec-11-enoyl, n-C18:1) → CO2 + phosphatidylethanolamine (dioctadec-11-enoyl, n-C18:1) | cytosol | 4.1.1.65 | g.207225.CDS.2986 | -
PLIPA1E181: Phospholipase A1 (phosphatidylethanolamine, n-C18:1) | H2O + phosphatidylethanolamine (dioctadec-11-enoyl, n-C18:1) → 2-Acyl-sn-glycero-3-phosphoethanolamine (n-C18:1) + H+ + octadecenoate (n-C18:1) | cytosol | - | g.207225.CDS.3737 | -
LPLIPAL2E181: Lysophospholipase L2 (2-acylglycerophosphoethanolamine, n-C18:1) | 2-Acyl-sn-glycero-3-phosphoethanolamine (n-C18:1) + H2O → sn-Glycero-3-phosphoethanolamine + H+ + octadecenoate (n-C18:1) | cytosol | - | g.207225.CDS.2484 | -
PLIPA2E181: Phospholipase A2 (phosphatidylethanolamine, n-C18:1) | H2O + phosphatidylethanolamine (dioctadec-11-enoyl, n-C18:1) → 1-Acyl-sn-glycero-3-phosphoethanolamine (n-C18:1) + H+ + octadecenoate (n-C18:1) | cytosol | - | g.207225.CDS.3737 | -
LPLIPAL1E181: Lysophospholipase L1 (2-acylglycerophosphoethanolamine, n-C18:1) | 1-Acyl-sn-glycero-3-phosphoethanolamine (n-C18:1) + H2O → sn-Glycero-3-phosphoethanolamine + H+ + octadecenoate (n-C18:1) | cytosol | - | g.207225.CDS.2484 | -
PLIPA1A181: Phospholipase A1 (phosphatidate, n-C18:1) | H2O + 1,2-dioctadec-11-enoyl-sn-glycerol 3-phosphate → 2-octadec-11-enoyl-sn-glycerol 3-phosphate + octadecenoate (n-C18:1) | cytosol | - | g.207225.CDS.3737 | -
LPLIPAL2A181: Lysophospholipase L2 (2-acylglycerophosphotidate, n-C18:1) | 2-octadec-11-enoyl-sn-glycerol 3-phosphate + H2O → Glycerol 3-phosphate + 2 H+ + octadecenoate (n-C18:1) | cytosol | - | g.207225.CDS.2484 | -
PLIPA2A181: Phospholipase A2 (phosphatidate, n-C18:1) | H2O + 1,2-dioctadec-11-enoyl-sn-glycerol 3-phosphate → 1-octadec-11-enoyl-sn-glycerol 3-phosphate + H+ + octadecenoate (n-C18:1) | cytosol | - | g.207225.CDS.3737 | -
AGPAT181: 1-octadec-7-enoyl-sn-glycerol 3-phosphate O-acyltransferase (n-C18:1) | 1-octadec-11-enoyl-sn-glycerol 3-phosphate + cis-octadec-11-enoyl-[acyl-carrier protein] (n-C18:1) → acyl carrier protein + 1,2-dioctadec-11-enoyl-sn-glycerol 3-phosphate | cytosol | 2.3.1.51 | g.207225.CDS.2758 or g.207225.CDS.1672 | -
LPLIPAL1A181: Lysophospholipase L1 (2-acylglycerophosphotidate, n-C18:1) | 1-octadec-11-enoyl-sn-glycerol 3-phosphate + H2O → Glycerol 3-phosphate + H+ + octadecenoate (n-C18:1) | cytosol | - | g.207225.CDS.2484 | -
GPDDA1: Glycerophosphodiester Phosphodiesterase (Glycerophosphocholine) | sn-Glycero-3-phosphocholine + H2O → Choline + Glycerol 3-phosphate + H+ | cytosol | 3.1.4.2, 3.1.4.46 | g.207225.CDS.3240 | -
IAHDGK: anteisoheptadecanoyl-Diacylglycerol kinase | 1,2-Dianteisoheptadecanoyl-sn-glycerol + ATP → ADP + H+ + 1,2-dianteisoheptadecanoyl-sn-glycerol 3-phosphate (14-methyl-hexadecanoyl, anteiso-C17) | cytosol | - | g.207225.CDS.3957 | -
IAPDGK: anteisopentadecanoyl-Diacylglycerol kinase | 1,2-Dianteisopentadecanoyl-sn-glycerol + ATP → ADP + H+ + 1,2-dianteisopentadecanoyl-sn-glycerol 3-phosphate (12-methyl-tetradecanoyl, anteiso-C15) | cytosol | - | g.207225.CDS.3957 | -
IHDGK: isoheptadecanoyl-Diacylglycerol kinase | 1,2-Diisoheptadecanoyl-sn-glycerol + ATP → ADP + H+ + 1,2-diisoheptadecanoyl-sn-glycerol 3-phosphate (15-methyl-hexadecanoyl, iso-C17) | cytosol | - | g.207225.CDS.3957 | -
IHXDGK: isohexadecanoyl-Diacylglycerol kinase | 1,2-Diisohexadecanoyl-sn-glycerol + ATP → ADP + H+ + 1,2-diisohexadecanoyl-sn-glycerol 3-phosphate (14-methyl-pentadecanoyl, iso-C16) | cytosol | - | g.207225.CDS.3957 | -
IPDGK: isopentadecanoyl-Diacylglycerol kinase | 1,2-Diisopentadecanoyl-sn-glycerol + ATP → ADP + H+ + 1,2-diisopentadecanoyl-sn-glycerol 3-phosphate (13-methyl-tetradecanoyl, iso-C15) | cytosol | - | g.207225.CDS.3957 | -
ITDGK: isotetradecanoyl-Diacylglycerol kinase | 1,2-Diisotetradecanoyl-sn-glycerol + ATP → ADP + H+ + 1,2-diisotetradecanoyl-sn-glycerol 3-phosphate (12-methyl-tridecanoyl, iso-C14) | cytosol | - | g.207225.CDS.3957 | -
LPLIPAL2E180: Lysophospholipase L2 (2-acylglycerophosphoethanolamine, n-C18:0) | 2-Acyl-sn-glycero-3-phosphoethanolamine (n-C18:0) + H2O → sn-Glycero-3-phosphoethanolamine + H+ + octadecanoate (n-C18:0) | cytosol | 3.1.1.5 | g.207225.CDS.2484 | -
PETHCT: Phosphoethanolamine Cytidyltransferase | CTP + O-phosphonatoethanaminium(1-) + H+ → CDP-ethanolamine(1-) + Diphosphate | cytosol | 2.7.7.14 | g.207225.CDS.3168 | -
PLIPA1G120: Phospholipase A1 (phosphatidylglycerol, n-C12:0) | H2O + Phosphatidylglycerol (didodecanoyl, n-C12:0) → 2-Acyl-sn-glycero-3-phosphoglycerol (n-C12:0) + laurate + H+ | cytosol | - | g.207225.CDS.3737 | -
LPLIPAL2G120: Lysophospholipase L2 (2-acylglycerophosphoglycerol, n-C12:0) | 2-Acyl-sn-glycero-3-phosphoglycerol (n-C12:0) + H2O → laurate + Glycerophosphoglycerol + H+ | cytosol | - | g.207225.CDS.2484 | -
PLIPA1G140: Phospholipase A1 (phosphatidylglycerol, n-C14:0) | H2O + Phosphatidylglycerol (ditetradecanoyl, n-C14:0) → 2-Acyl-sn-glycero-3-phosphoglycerol (n-C14:0) + H+ + tetradecanoate (n-C14:0) | cytosol | - | g.207225.CDS.3737 | -
LPLIPAL2G140: Lysophospholipase L2 (2-acylglycerophosphoglycerol, n-C14:0) | 2-Acyl-sn-glycero-3-phosphoglycerol (n-C14:0) + H2O → Glycerophosphoglycerol + H+ + tetradecanoate (n-C14:0) | cytosol | - | g.207225.CDS.2484 | -
PLIPA1G141: Phospholipase A1 (phosphatidylglycerol, n-C14:1) | H2O + Phosphatidylglycerol (ditetradec-7-enoyl, n-C14:1) → 2-Acyl-sn-glycero-3-phosphoglycerol (n-C14:1) + H+ + tetradecenoate (n-C14:1) | cytosol | - | g.207225.CDS.3737 | -
LPLIPAL2G141: Lysophospholipase L2 (2-acylglycerophosphoglycerol, n-C14:1) | 2-Acyl-sn-glycero-3-phosphoglycerol (n-C14:1) + H2O → Glycerophosphoglycerol + H+ + tetradecenoate (n-C14:1) | cytosol | - | g.207225.CDS.2484 | -
PLIPA1G160: Phospholipase A1 (phosphatidylglycerol, n-C16:0) | H2O + Phosphatidylglycerol (dihexadecanoyl, n-C16:0) → 2-Acyl-sn-glycero-3-phosphoglycerol (n-C16:0) + H+ + Hexadecanoate (n-C16:0) | cytosol | - | g.207225.CDS.3737 | -
LPLIPAL2G160: Lysophospholipase L2 (2-acylglycerophosphoglycerol, n-C16:0) | 2-Acyl-sn-glycero-3-phosphoglycerol (n-C16:0) + H2O → Glycerophosphoglycerol + H+ + Hexadecanoate (n-C16:0) | cytosol | - | g.207225.CDS.2484 | -
PLIPA1G161: Phospholipase A1 (phosphatidylglycerol, n-C16:1) | H2O + Phosphatidylglycerol (dihexadec-9-enoyl, n-C16:1) → 2-Acyl-sn-glycero-3-phosphoglycerol (n-C16:1) + H+ + Hexadecenoate (n-C16:1) | cytosol | - | g.207225.CDS.3737 | -
LPLIPAL2G161: Lysophospholipase L2 (2-acylglycerophosphoglycerol, n-C16:1) | 2-Acyl-sn-glycero-3-phosphoglycerol (n-C16:1) + H2O → Glycerophosphoglycerol + H+ + Hexadecenoate (n-C16:1) | cytosol | - | g.207225.CDS.2484 | -
PLIPA1G181: Phospholipase A1 (phosphatidylglycerol, n-C18:1) | H2O + Phosphatidylglycerol (dioctadec-11-enoyl, n-C18:1) → 2-Acyl-sn-glycero-3-phosphoglycerol (n-C18:1) + H+ + octadecenoate (n-C18:1) | cytosol | - | g.207225.CDS.3737 | -
LPLIPAL2G181: Lysophospholipase L2 (2-acylglycerophosphoglycerol, n-C18:1) | 2-Acyl-sn-glycero-3-phosphoglycerol (n-C18:1) + H2O → Glycerophosphoglycerol + H+ + octadecenoate (n-C18:1) | cytosol | - | g.207225.CDS.2484 | -
PLIPA2G120: Phospholipase A2 (phosphatidylglycerol, n-C12:0) | H2O + Phosphatidylglycerol (didodecanoyl, n-C12:0) → 1-Acyl-sn-glycero-3-phosphoglycerol (n-C12:0) + laurate + H+ | cytosol | - | g.207225.CDS.3737 | -
LPLIPAL1G120: Lysophospholipase L1 (2-acylglycerophosphoglycerol, n-C12:0) | 1-Acyl-sn-glycero-3-phosphoglycerol (n-C12:0) + H2O → laurate + Glycerophosphoglycerol + H+ | cytosol | - | g.207225.CDS.2484 | -
PLIPA2G140: Phospholipase A2 (phosphatidylglycerol, n-C14:0) | H2O + Phosphatidylglycerol (ditetradecanoyl, n-C14:0) → 1-Acyl-sn-glycero-3-phosphoglycerol (n-C14:0) + H+ + tetradecanoate (n-C14:0) | cytosol | - | g.207225.CDS.3737 | -
LPLIPAL1G140: Lysophospholipase L1 (2-acylglycerophosphoglycerol, n-C14:0) | 1-Acyl-sn-glycero-3-phosphoglycerol (n-C14:0) + H2O → Glycerophosphoglycerol + H+ + tetradecanoate (n-C14:0) | cytosol | - | g.207225.CDS.2484 | -
PLIPA2G141: Phospholipase A2 (phosphatidylglycerol, n-C14:1) | H2O + Phosphatidylglycerol (ditetradec-7-enoyl, n-C14:1) → 1-Acyl-sn-glycero-3-phosphoglycerol (n-C14:1) + H+ + tetradecenoate (n-C14:1) | cytosol | - | g.207225.CDS.3737 | -
LPLIPAL1G141: Lysophospholipase L1 (2-acylglycerophosphoglycerol, n-C14:1) | 1-Acyl-sn-glycero-3-phosphoglycerol (n-C14:1) + H2O → Glycerophosphoglycerol + H+ + tetradecenoate (n-C14:1) | cytosol | - | g.207225.CDS.2484 | -
PLIPA2G160: Phospholipase A2 (phosphatidylglycerol, n-C16:0) | H2O + Phosphatidylglycerol (dihexadecanoyl, n-C16:0) → 1-Acyl-sn-glycero-3-phosphoglycerol (n-C16:0) + H+ + Hexadecanoate (n-C16:0) | cytosol | - | g.207225.CDS.3737 | -
LPLIPAL1G160: Lysophospholipase L1 (2-acylglycerophosphoglycerol, n-C16:0) | 1-Acyl-sn-glycero-3-phosphoglycerol (n-C16:0) + H2O → Glycerophosphoglycerol + H+ + Hexadecanoate (n-C16:0) | cytosol | - | g.207225.CDS.2484 | -
PLIPA2G161: Phospholipase A2 (phosphatidylglycerol, n-C16:1) | H2O + Phosphatidylglycerol (dihexadec-9-enoyl, n-C16:1) → 1-Acyl-sn-glycero-3-phosphoglycerol (n-C16:1) + H+ + Hexadecenoate (n-C16:1) | cytosol | - | g.207225.CDS.3737 | -
LPLIPAL1G161: Lysophospholipase L1 (2-acylglycerophosphoglycerol, n-C16:1) | 1-Acyl-sn-glycero-3-phosphoglycerol (n-C16:1) + H2O → Glycerophosphoglycerol + H+ + Hexadecenoate (n-C16:1) | cytosol | - | g.207225.CDS.2484 | -
PLIPA2G181: Phospholipase A2 (phosphatidylglycerol, n-C18:1) | H2O + Phosphatidylglycerol (dioctadec-11-enoyl, n-C18:1) → 1-Acyl-sn-glycero-3-phosphoglycerol (n-C18:1) + H+ + octadecenoate (n-C18:1) | cytosol | - | g.207225.CDS.3737 | -
LPLIPAL1G181: Lysophospholipase L1 (2-acylglycerophosphoglycerol, n-C18:1) | 1-Acyl-sn-glycero-3-phosphoglycerol (n-C18:1) + H2O → Glycerophosphoglycerol + H+ + octadecenoate (n-C18:1) | cytosol | - | g.207225.CDS.2484 | -